One subsystem of AGORA2 Fusobacterium nucleatum subsp polymorphum F0401, a genome-scale metabolic model of Fusobacterium nucleatum subsp polymorphum F0401, version 2.01: 3 reactions and 3 genes.

- 1,2-Dehydroreticulinium + NADPH <=> NADP+ + (R)-Reticuline in the cytosol. (R)-reticuline:NADP+ oxidoreductase, encoded by WP_008701230.1 or WP_008702076.1.
- S-Adenosyl-L-methionine + Trifolitin <=> 3-Methoxyapigenin + S-Adenosyl-L-homocysteine + H+ in the cytosol. S-Adenosyl-L-methionine:kaempferol 3-O-methyltransferase, encoded by WP_008700503.1.
- S-Adenosyl-L-methionine + Quercetin <=> 3-O-Methylquercetin + S-Adenosyl-L-homocysteine in the cytosol. S-Adenosyl-L-methionine:3,5,7,3,4-pentahydroxyfavone 3-O-methyltransferase, encoded by WP_008700503.1.

Subsystem: Isoquinoline alkaloid biosynthesis